3-methylbutanol biosynthesis (engineered) in an organism or community that the file does not name
Subsystem of C_beijerinckii_13821 (DriesClose/Validation-PaRMMoSaHN), a genome-scale metabolic model of an organism or community that the file does not name. It holds 25 reactions and 18 genes.

1. Ethanol:NAD+ oxidoreductase (rxn00543_c0), EC 1.1.1.1
   NAD + Ethanol <-> H+ + NADH + Acetaldehyde  (cytosol)
   Genes: EGBHEG_21390 or EGBHEG_23635
   KEGG R00754; MetaNetX MNXR95725

2. (2R,3S)-3-methylmalate:NAD+ oxidoreductase (rxn00735_c0), EC 1.1.1.85
   NAD + D-erythro-3-Methylmalate -> CO2 + NADH + 2-Oxobutyrate  (cytosol)
   Genes: EGBHEG_23940
   KEGG R00994; MetaNetX MNXR106779

3. Glycerol:NAD+ oxidoreductase (rxn00763_c0), EC 1.1.1.1
   NAD + Glycerol <-> H+ + NADH + D-Glyceraldehyde  (cytosol)
   Genes: EGBHEG_13255 or EGBHEG_14870 or EGBHEG_21390 or EGBHEG_23635
   KEGG R01036; MetaNetX MNXR95709

4. acetyl-CoA:3-methyl-2-oxobutanoate C-acetyltransferase (thioester-hydrolysing, carboxymethyl-forming) (rxn00902_c0), EC 2.3.3.13, 4.1.3.12
   H2O + Acetyl-CoA + 3-Methyl-2-oxobutanoate -> H+ + CoA + 2-Isopropylmalate  (cytosol)
   Genes: EGBHEG_02085 or EGBHEG_22810 or EGBHEG_23955
   KEGG R01213; MetaNetX MNXR100879

5. 2-Isopropylmalate hydro-lyase (rxn02789_c0), EC 4.2.1.33
   2-Isopropylmalate <-> H2O + 2-Isopropylmaleate  (cytosol)
   Genes: (EGBHEG_22805 or EGBHEG_23950) and EGBHEG_23945
   KEGG R03968; MetaNetX MNXR100826

6. 3-Isopropylmalate hydro-lyase (rxn02811_c0), EC 4.2.1.33
   3-Isopropylmalate <-> H2O + 2-Isopropylmaleate  (cytosol)
   Genes: (EGBHEG_22805 or EGBHEG_23950) and EGBHEG_23945
   KEGG R04001; MetaNetX MNXR100827

7. 3-isopropylmalate dehydratase (rxn12193_c0), EC 4.2.1.33
   2-Isopropylmalate <-> 3-Isopropylmalate  (cytosol)
   Genes: (EGBHEG_22805 or EGBHEG_23950) and EGBHEG_23945
   KEGG R10170; MetaNetX MNXR113536

8. 3-Isopropylmalate:NAD+ oxidoreductase (rxn03062_c0), EC 1.1.1.85
   NAD + 3-Isopropylmalate <-> H+ + NADH + 2-isopropyl-3-oxosuccinate  (cytosol)
   Genes: EGBHEG_23940
   KEGG R04426; MetaNetX MNXR100878

9. 3-isopropylmalate dehydrogenase (rxn11245_c0), EC 1.1.1.85
   NAD + 3-Isopropylmalate -> CO2 + NADH + 4MOP  (cytosol)
   Genes: EGBHEG_23940
   KEGG R10052; MetaNetX MNXR113436

10. Retinol:NAD+ oxidoreductase (rxn01530_c0), EC 1.1.1.1
   NAD + Retinol <-> H+ + NADH + Retinal  (cytosol)
   Genes: EGBHEG_14345 or EGBHEG_21390 or EGBHEG_23635
   KEGG R02124; MetaNetX MNXR103439

11. Propane-1,3-diol:NAD+ 1-oxidoreductase (rxn01710_c0), EC 1.1.1.1
   H+ + NADH + Propanal <-> NAD + Optal  (cytosol)
   Genes: EGBHEG_00960 or EGBHEG_02120 or EGBHEG_03285 or EGBHEG_09470 or EGBHEG_12345 or EGBHEG_21390 or EGBHEG_22150 or EGBHEG_23635
   KEGG R02377; MetaNetX MNXR95727

12. Phenylethylalcohol:NAD+ oxidoreductase (rxn01902_c0), EC 1.1.1.1
   NAD + 2-phenylethanol <-> H+ + NADH + alpha-Tolualdehyde  (cytosol)
   Genes: EGBHEG_21390 or EGBHEG_23635
   KEGG R02611; MetaNetX MNXR95722

13. (3S)-3-Methyl-2-oxopentanoate carboxy-lyase (rxn02748_c0), EC 4.1.1.72
   H+ + 3MOP -> CO2 + 2-Methylbutanal  (cytosol)
   KEGG R03894; MetaNetX MNXR94925

14. 4-Hydroxyphenylethanol:NAD+ oxidoreductase (rxn02996_c0), EC 1.1.1.1
   NAD + Tyrosol <-> H+ + NADH + 4-Hydroxyphenylacetaldehyde  (cytosol)
   Genes: EGBHEG_21390 or EGBHEG_23635
   KEGG R04304; MetaNetX MNXR108795

15. rxn03282 (rxn03282_c0), EC 1.1.1.1
   NAD + 5beta-Cholestane-3alpha,7alpha,26-triol <-> H+ + NADH + 3alpha,7alpha-Dihydroxy-5beta-cholestan-26-al  (cytosol)
   Genes: EGBHEG_21390 or EGBHEG_23635
   KEGG R04805; MetaNetX MNXR109129

16. 3,4-Dihydroxyphenylethyleneglycol:NAD+ oxidoreductase (rxn03333_c0), EC 1.1.1.1
   NAD + 3,4-Dihydroxyphenylethyleneglycol <-> H+ + NADH + 3,4-Dihydroxymandelaldehyde  (cytosol)
   Genes: EGBHEG_21390 or EGBHEG_23635
   KEGG R04880; MetaNetX MNXR94833

17. 3-Methylbutanol:NAD(P) oxidoreductase (rxn03955_c0), EC 1.1.1.1
   NAD + Isoamyl alcohol <-> H+ + NADH + 3-Methylbutanal  (cytosol)
   Genes: EGBHEG_21390 or EGBHEG_23635
   MetaNetX MNXR95720

18. 1-hydroxymethylnaphthalene:NAD+ oxidoreductase (rxn04726_c0), EC 1.1.1.1
   NAD + 1-Naphthalenemethanol <-> H+ + NADH + 1-Naphthaldehyde  (cytosol)
   Genes: EGBHEG_21390 or EGBHEG_23635
   KEGG R06917; MetaNetX MNXR110642

19. (2-naphthyl)methanol:NAD+ oxidoreductase (rxn04736_c0), EC 1.1.1.1
   NAD + (2-Naphthyl)methanol <-> H+ + NADH + 2-Naphthaldehyde  (cytosol)
   Genes: EGBHEG_21390 or EGBHEG_23635
   KEGG R06927; MetaNetX MNXR110652

20. Trichloroethanol:NAD+ oxidoreductase (rxn04908_c0), EC 1.1.1.1
   H+ + NADH + Chloral hydrate -> H2O + NAD + Trichloroethanol  (cytosol)
   Genes: EGBHEG_21390 or EGBHEG_23635
   KEGG R07105; MetaNetX MNXR110813

21. alcophosphamide:NAD+ oxidoreductase (rxn11809_c0), EC 1.1.1.1
   H+ + NADH + Aldophosphamide <-> NAD + Alcophosphamide  (cytosol)
   Genes: EGBHEG_21390 or EGBHEG_23635
   KEGG R08281; MetaNetX MNXR111836

22. 2-phenyl-1,3-propanediol monocarbamate:NAD+ oxidoreductase (rxn11834_c0), EC 1.1.1.1
   NAD + 2-Phenyl-1,3-propanediol monocarbamate <-> H+ + NADH + 3-Carbamoyl-2-phenylpropionaldehyde  (cytosol)
   Genes: EGBHEG_21390 or EGBHEG_23635
   KEGG R08306; MetaNetX MNXR111858

23. 4-hydroxy-5-phenyltetrahydro-1,3-oxazin-2-one:NAD+ oxidoreductase (rxn11838_c0), EC 1.1.1.1
   NAD + 4-Hydroxy-5-phenyltetrahydro-1,3-oxazin-2-one <-> H+ + NADH + 5-Phenyl-1,3-oxazinane-2,4-dione  (cytosol)
   Genes: EGBHEG_21390 or EGBHEG_23635
   KEGG R08310; MetaNetX MNXR111862

24. trans-3-Chloro-2-propene-1-ol:NAD+ oxidoreductase (rxn14054_c0), EC 1.1.1.1
   NAD + trans-3-Chloro-2-propene-1-ol <-> H+ + NADH + 3-Chloroallyl aldehyde  (cytosol)
   Genes: EGBHEG_21390 or EGBHEG_23635
   KEGG R05233; MetaNetX MNXR109409

25. cis-3-Chloro-2-propene-1-ol:NAD+ oxidoreductase (rxn14089_c0), EC 1.1.1.1
   NAD + cis-3-Chloro-2-propene-1-ol <-> H+ + NADH + cis-3-Chloroallyl aldehyde  (cytosol)
   Genes: EGBHEG_21390 or EGBHEG_23635
   KEGG R05234; MetaNetX MNXR109410

Genes: EGBHEG_21390, EGBHEG_23635, EGBHEG_23940, EGBHEG_13255, EGBHEG_14870, EGBHEG_02085, EGBHEG_22810, EGBHEG_23955, EGBHEG_14345, EGBHEG_00960, EGBHEG_02120, EGBHEG_03285, EGBHEG_09470, EGBHEG_12345, EGBHEG_22150, EGBHEG_22805, EGBHEG_23950, EGBHEG_23945